One subsystem of AGORA2 Comamonas testosteroni S44, a genome-scale metabolic model of Comamonas testosteroni S44, version 2.01: 12 reactions and 30 genes.

1. Acetyl Coenzyme A C-Acetyltransferase, EC 2.3.1.9
   2 Acetyl-CoA ⇌ Acetoacetyl-CoA + CoA  (cytosol)
   Genes: (CTS44_RS24705 or CTS44_RS01580 or CTS44_RS03830 or CTS44_RS22120 or CTS44_RS09235 or CTS44_RS24680 or CTS44_RS21840 or CTS44_RS20740 or CTS44_RS24745 or CTS44_RS17530 or CTS44_RS04155 or CTS44_RS10005) or (CTS44_RS21840 or CTS44_RS09235 or CTS44_RS24680 or CTS44_RS03830 or CTS44_RS22785 or CTS44_RS21390 or CTS44_RS24705 or CTS44_RS02625 or CTS44_RS17530 or CTS44_RS04155 or CTS44_RS24745 or CTS44_RS24425 or CTS44_RS10005 or CTS44_RS20740)

2. anthranilate synthase, EC 4.1.3.27
   chorismate + L-glutamine → anthranilate + L-glutamate + H+ + Pyruvate  (cytosol)
   Genes: 563045.3.3671_1.peg or 563045.3.3673_2.peg

3. anthranilate phosphoribosyltransferase, EC 2.4.2.18
   anthranilate + 5-Phospho-alpha-D-ribose 1-diphosphate → Diphosphate + N-(5-Phospho-D-ribosyl)anthranilate  (cytosol)
   Genes: 563045.3.3674_5.peg

4. phosphoribosylanthranilate isomerase, EC 5.3.1.24
   N-(5-Phospho-D-ribosyl)anthranilate ⇌ 1-(2-Carboxyphenylamino)-1-deoxy-D-ribulose 5-phosphate  (cytosol)
   Genes: 563045.3.1549_6.peg

5. indole-3-glycerol-phosphate synthase, EC 4.1.1.48
   1-(2-Carboxyphenylamino)-1-deoxy-D-ribulose 5-phosphate + H+ → C-(3-Indolyl)-glycerol 3-phosphate + CO2 + H2O  (cytosol)
   Genes: 563045.3.3676_9.peg

6. tryptophan synthase (indoleglycerol phosphate), EC 4.2.1.20
   C-(3-Indolyl)-glycerol 3-phosphate + L-serine → Glyceraldehyde 3-phosphate + H2O + L-tryptophan  (cytosol)
   Genes: 563045.3.1547_10.peg or 563045.3.1548_11.peg

7. (1S,2R)-1-C-(indol-3-yl)glycerol 3-phosphate, EC 4.2.1.20
   C-(3-Indolyl)-glycerol 3-phosphate ⇌ Glyceraldehyde 3-phosphate + Indole  (cytosol)
   Genes: CTS44_RS07605 and CTS44_RS07610

8. tryptophan synthase (indole), EC 4.2.1.122, 4.2.1.20
   Indole + L-serine → H2O + L-tryptophan  (cytosol)
   Genes: CTS44_RS07610 and CTS44_RS07605

9. L-Tryptophan:Oxygen 2, 3-Oxidoreductase (Decyclizing), EC 1.13.11.11, 1.13.11.52
   O2 + L-tryptophan → N-formyl-L-kynurenine  (cytosol)
   Genes: CTS44_RS14370

10. N-Formyl-L-Kynurenine Amidohydrolase, EC 3.5.1.9
   N-formyl-L-kynurenine + H2O → L-kynurenine + Formate + H+  (cytosol)
   Genes: CTS44_RS14400

11. anthranilate synthase 2, EC 4.1.3.27
   chorismate + Ammonium → anthranilate + H2O + H+ + Pyruvate  (cytosol)
   Genes: CTS44_RS18220 and CTS44_RS18230

12. 3-Hydroxy-L-Kynurenine Hydrolase, EC 3.7.1.3
   H2O + 3-hydroxy-L-kynurenine → 3-hydroxyanthranilate + L-alanine  (cytosol)
   Genes: CTS44_RS14395

Subsystem: Tryptophan metabolism